One subsystem of Path2Models BMID000000142751, a genome-scale metabolic model of Bacillus subtilis subsp. subtilis str. BSP1: 17 reactions and 15 genes.
The model assigns no subsystems; reactions are grouped by the KEGG pathway of their KEGG reaction, so a group may be only a fragment of its pathway. Arrows are two-way because the pipeline did not curate directions.

reaction | equation | compartment | EC | gene rule | PMID
Acetyl-CoA:acetyl-CoA C-acetyltransferase | CoA + acetoacetyl-CoA(4-) <-> 2 acetyl-CoA(4-) | intracellular | 2.3.1.16, 2.3.1.9 | A7A1_3625 or A7A1_3699 | -
1-Deoxy-D-xylulose-5-phosphate pyruvate-lyase (carboxylating) | H(+) + pyruvate + D-glyceraldehyde 3-phosphate <-> CO(2) + 1-deoxy-D-xylulose 5-phosphate(2-) | intracellular | 2.2.1.7 | A7A1_3615 | -
1-Deoxy-D-xylulose-5-phosphate isomeroreductase | H(+) + NADPH + 1-deoxy-D-xylulose 5-phosphate(2-) <-> 2-C-methyl-D-erythritol 4-phosphate(2-) + NADP(+) | intracellular | 1.1.1.267 | A7A1_3429 | -
CTP: 2-C-Methyl-D-erythritol 4-phosphate cytidylyltransferase | H(+) + diphosphate(3-) + 4-CDP-2-C-methyl-D-erythritol(2-) <-> H(+) + 2-C-methyl-D-erythritol 4-phosphate(2-) + CTP(3-) | intracellular | 2.7.7.60 | A7A1_0116 or A7A1_1143 | -
dimethyallyl diphosphate:NADP+ oxidoreductase | Dimethylallyl diphosphate + H2O + NADP(+) <-> H(+) + NADPH + 1-hydroxy-2-methyl-2-(E)-butenyl 4-diphosphate | intracellular | 1.17.1.2 | A7A1_3233 | -
(E)-4-hydroxy-3-methylbut-2-en-1-yl-diphosphate:oxidized ferredoxin oxidoreductase (hydrating) | H(+) + 2-C-methyl-D-erythritol 2,4-cyclic diphosphate(2-) + 2 reduced ferredoxin <-> 2 oxidized ferredoxin + H2O + 1-hydroxy-2-methyl-2-(E)-butenyl 4-diphosphate | intracellular | 1.17.7.1 | A7A1_3534 | -
R08210 | Dimethylallyl diphosphate + H2O + NAD(+) <-> H(+) + NADH(2-) + 1-hydroxy-2-methyl-2-(E)-butenyl 4-diphosphate | intracellular | 1.17.1.2 | A7A1_3233 | -
isopentenyl-diphosphate:NAD(P)+ oxidoreductase | H2O + NADP(+) + Isopentenyl diphosphate <-> H(+) + NADPH + 1-hydroxy-2-methyl-2-(E)-butenyl 4-diphosphate | intracellular | 1.17.1.2 | A7A1_3233 | -
isopentenyl-diphosphate:NAD+ oxidoreductase | H2O + NAD(+) + Isopentenyl diphosphate <-> H(+) + NADH(2-) + 1-hydroxy-2-methyl-2-(E)-butenyl 4-diphosphate | intracellular | 1.17.1.2 | A7A1_3233 | -
ATP:4-(Cytidine 5'-diphospho)-2-C-methyl-D-erythritol 2-phosphotransferase | H(+) + 4-CDP-2-C-methyl-D-erythritol 2-phosphate + ADP <-> 4-CDP-2-C-methyl-D-erythritol(2-) + ATP | intracellular | 2.7.1.148 | A7A1_1821 | -
2-Phospho-4-(cytidine 5'-diphospho)-2-C-methyl-D-erythritol CMP-lyase (cyclizing) | 4-CDP-2-C-methyl-D-erythritol 2-phosphate <-> 2-C-methyl-D-erythritol 2,4-cyclic diphosphate(2-) + CMP | intracellular | 4.6.1.12 | A7A1_0115 | -
Isopentenyl-diphosphate delta3-delta2-isomerase | Dimethylallyl diphosphate <-> Isopentenyl diphosphate | intracellular | 5.3.3.2 | A7A1_2976 | -
GPPSYN-RXN | Dimethylallyl diphosphate + Isopentenyl diphosphate <-> Geranyl diphosphate + diphosphate(3-) | intracellular | 2.5.1.1, 2.5.1.10, 2.5.1.29 | A7A1_3614 | -
Geranyl-diphosphate:isopentenyl-diphosphate geranyltrans-transferase | Geranyl diphosphate + Isopentenyl diphosphate <-> diphosphate(3-) + Farnesyl diphosphate | intracellular | 2.5.1.1, 2.5.1.10, 2.5.1.29 | A7A1_3614 | -
(2E,6E)-farnesyl-diphosphate:isopentenyl-diphosphate cistransferase (adding 8 isopentenyl units) | Farnesyl diphosphate + 8 Isopentenyl diphosphate <-> 8 diphosphate(3-) + Undecaprenyl diphosphate | intracellular | 2.5.1.31 | A7A1_3431 | -
trans,trans-Farnesyl-diphosphate:isopentenyl-diphosphate farnesyltranstransferase | Farnesyl diphosphate + Isopentenyl diphosphate <-> diphosphate(3-) + Geranylgeranyl diphosphate | intracellular | 2.5.1.29 | A7A1_3614 | -
(2E,6E)-farnesyl-diphosphate:isopentenyl-diphosphate farnesyltranstransferase (adding 4 isopentenyl units) | Farnesyl diphosphate + 4 Isopentenyl diphosphate <-> 4 diphosphate(3-) + all-trans-Heptaprenyl diphosphate | intracellular | 2.5.1.30 | A7A1_2963 or A7A1_2965 | -

Subsystem: Terpenoid backbone biosynthesis